Transport, Outer Membrane Porin in an organism or community that the file does not name (part 3 of 3)
Subsystem of ECOR55_model (tsuruubi/ECORMA), a genome-scale metabolic model of an organism or community that the file does not name. It holds 277 reactions and 14 genes.
The model file names no subsystems; reactions are grouped by the subsystem or pathway that their identifiers have in BiGG, VMH, KEGG or MetaCyc, so a group may be only a fragment of its pathway.

186. L-methionine R-oxide diffusion (extracellular)
   L-methionine-R-sulfoxide [extracellular space] <=> L-methionine-R-sulfoxide [periplasm]
   Genes: ECOR55_cds_0339 or ECOR55_cds_0706 or ECOR55_cds_0939 or ECOR55_cds_1929 or ECOR55_cds_2550 or ECOR55_cds_3510 or ECOR55_cds_4314
   MetaNetX MNXR138593

187. L-methionine transport via diffusion (extracellular to periplasm)
   L-Methionine [extracellular space] <=> L-Methionine [periplasm]
   Genes: ECOR55_cds_0339 or ECOR55_cds_0706 or ECOR55_cds_0939 or ECOR55_cds_1929 or ECOR55_cds_2550 or ECOR55_cds_3510 or ECOR55_cds_4314
   MetaNetX MNXR101493

188. Magnesium (Mg+2) transport via diffusion (extracellular to periplasm)
   Magnesium [extracellular space] <=> Magnesium [periplasm]
   Genes: ECOR55_cds_0339 or ECOR55_cds_0706 or ECOR55_cds_0939 or ECOR55_cds_1742 or ECOR55_cds_1929 or ECOR55_cds_2550 or ECOR55_cds_3271 or ECOR55_cds_3510 or ECOR55_cds_4314
   Rhea 29827, 29828; MetaNetX MNXR101507

189. Mannitol transport via diffusion (extracellular to periplasm)
   D-Mannitol [extracellular space] <=> D-Mannitol [periplasm]
   Genes: ECOR55_cds_0339 or ECOR55_cds_0706 or ECOR55_cds_0939 or ECOR55_cds_1929 or ECOR55_cds_2550 or ECOR55_cds_3510 or ECOR55_cds_4314
   MetaNetX MNXR101678

190. Manganese (Mn+2) transport via diffusion (extracellular to periplasm)
   Manganese [extracellular space] <=> Manganese [periplasm]
   Genes: ECOR55_cds_0339 or ECOR55_cds_0706 or ECOR55_cds_0939 or ECOR55_cds_1742 or ECOR55_cds_1929 or ECOR55_cds_2550 or ECOR55_cds_3271 or ECOR55_cds_3510 or ECOR55_cds_4314
   Rhea 28699, 28700; MetaNetX MNXR101670

191. Molybdate transport via diffusion (extracellular to periplasm)
   Molybdate [extracellular space] <=> Molybdate [periplasm]
   Genes: ECOR55_cds_0339 or ECOR55_cds_0706 or ECOR55_cds_0939 or ECOR55_cds_1742 or ECOR55_cds_1929 or ECOR55_cds_2550 or ECOR55_cds_3271 or ECOR55_cds_3510 or ECOR55_cds_4314
   Rhea 34907, 34908; MetaNetX MNXR101690

192. Methanesulfonate transport via diffusion (extracellular to periplasm)
   Methanesulfonate [extracellular space] <=> Methanesulfonate [periplasm]
   Genes: ECOR55_cds_0339 or ECOR55_cds_0706 or ECOR55_cds_0939 or ECOR55_cds_1742 or ECOR55_cds_1929 or ECOR55_cds_2550 or ECOR55_cds_3271 or ECOR55_cds_3510 or ECOR55_cds_4314
   MetaNetX MNXR101742

193. Nitrious oxide transport via diffusion (extracellular to periplasm)
   Nitrous oxide [extracellular space] <=> Nitrous oxide [periplasm]
   Genes: ECOR55_cds_0339 or ECOR55_cds_0706 or ECOR55_cds_0939 or ECOR55_cds_1929 or ECOR55_cds_2550 or ECOR55_cds_3510 or ECOR55_cds_4314
   MetaNetX MNXR101797

194. Nicotinic acid transport via diffusion (extracellular to periplasm)
   Nicotinate [extracellular space] <=> Nicotinate [periplasm]
   Genes: ECOR55_cds_0339 or ECOR55_cds_0706 or ECOR55_cds_0939 or ECOR55_cds_1929 or ECOR55_cds_2550 or ECOR55_cds_3510 or ECOR55_cds_4314
   MetaNetX MNXR101808

195. Sodium transport via diffusion (extracellular to periplasm)
   Sodium [extracellular space] <=> Sodium [periplasm]
   Genes: ECOR55_cds_0339 or ECOR55_cds_0706 or ECOR55_cds_0939 or ECOR55_cds_1742 or ECOR55_cds_1929 or ECOR55_cds_2550 or ECOR55_cds_3271 or ECOR55_cds_3510 or ECOR55_cds_4314
   Rhea 34963, 34964; MetaNetX MNXR101804

196. Ammonia transport via diffusion (extracellular to periplasm)
   Ammonium [extracellular space] <=> Ammonium [periplasm]
   Genes: ECOR55_cds_0339 or ECOR55_cds_0706 or ECOR55_cds_0939 or ECOR55_cds_1742 or ECOR55_cds_1929 or ECOR55_cds_2550 or ECOR55_cds_3271 or ECOR55_cds_3510 or ECOR55_cds_4314 (can also be spontaneous)
   Rhea 28747, 28748; MetaNetX MNXR101950

197. Nickel transport via diffusion (extracellular to periplasm)
   Nickel [extracellular space] <=> Nickel [periplasm]
   Genes: ECOR55_cds_0339 or ECOR55_cds_0706 or ECOR55_cds_0939 or ECOR55_cds_1742 or ECOR55_cds_1929 or ECOR55_cds_2550 or ECOR55_cds_3271 or ECOR55_cds_3510 or ECOR55_cds_4314
   Rhea 29831, 29832; MetaNetX MNXR101958

198. NMN transport via diffusion (extracellular to periplasm)
   NMN [extracellular space] <=> NMN [periplasm]
   Genes: ECOR55_cds_0339 or ECOR55_cds_0706 or ECOR55_cds_0939 or ECOR55_cds_1929 or ECOR55_cds_2550 or ECOR55_cds_3510 or ECOR55_cds_4314
   Rhea 28482, 28483; MetaNetX MNXR101972

199. Nitrite transport via diffusion (extracellular to periplasm)
   Nitrite [extracellular space] <=> Nitrite [periplasm]
   Genes: ECOR55_cds_0339 or ECOR55_cds_0706 or ECOR55_cds_0939 or ECOR55_cds_1742 or ECOR55_cds_1929 or ECOR55_cds_2550 or ECOR55_cds_3271 or ECOR55_cds_3510 or ECOR55_cds_4314
   Rhea 28983, 28984; MetaNetX MNXR101912

200. Nitrate transport via diffusion (extracellular to periplasm)
   Nitrate [extracellular space] <=> Nitrate [periplasm]
   Genes: ECOR55_cds_0339 or ECOR55_cds_0706 or ECOR55_cds_0939 or ECOR55_cds_1742 or ECOR55_cds_1929 or ECOR55_cds_2550 or ECOR55_cds_3271 or ECOR55_cds_3510 or ECOR55_cds_4314
   Rhea 34923, 34924; MetaNetX MNXR101992

201. Nitric oxide transport via diffusion (extracellular to periplasm)
   Nitric oxide [extracellular space] <=> Nitric oxide [periplasm]
   Genes: ECOR55_cds_0339 or ECOR55_cds_0706 or ECOR55_cds_0939 or ECOR55_cds_1929 or ECOR55_cds_2550 or ECOR55_cds_3510 or ECOR55_cds_4314
   MetaNetX MNXR101998

202. Superoxide anion transport via diffusion (extracellular to periplasm)
   Superoxide anion [extracellular space] <=> Superoxide anion [periplasm]
   Genes: ECOR55_cds_0339 or ECOR55_cds_0706 or ECOR55_cds_0939 or ECOR55_cds_1929 or ECOR55_cds_2550 or ECOR55_cds_3510 or ECOR55_cds_4314
   MetaNetX MNXR102089

203. Oxygen transport via diffusion (extracellular to periplasm)
   O2 [extracellular space] <=> O2 [periplasm]
   Genes: ECOR55_cds_0339 or ECOR55_cds_0706 or ECOR55_cds_0939 or ECOR55_cds_1929 or ECOR55_cds_2550 or ECOR55_cds_3510 or ECOR55_cds_4314 (can also be spontaneous)
   MetaNetX MNXR102090

204. Oxaloacetate transport via diffusion extracellular to periplasm, EC 5.3.2.2
   Oxaloacetate [extracellular space] <=> Oxaloacetate [periplasm]
   Genes: ECOR55_cds_0339 or ECOR55_cds_0939 or ECOR55_cds_1929 or ECOR55_cds_2550 or ECOR55_cds_3510 or ECOR55_cds_4314
   MetaNetX MNXR102100

205. Octanoate transport via diffusion (extracellular to periplasm)
   Octanoate (n-C8:0) [extracellular space] <=> Octanoate (n-C8:0) [periplasm]
   Genes: ECOR55_cds_0339 or ECOR55_cds_0706 or ECOR55_cds_0939 or ECOR55_cds_1929 or ECOR55_cds_2550 or ECOR55_cds_3510 or ECOR55_cds_4314
   Rhea 29759, 29760; MetaNetX MNXR99126

206. Ornithine transport via diffusion (extracellular to periplasm)
   Ornithine [extracellular space] <=> Ornithine [periplasm]
   Genes: ECOR55_cds_0339 or ECOR55_cds_0706 or ECOR55_cds_0939 or ECOR55_cds_1929 or ECOR55_cds_2550 or ECOR55_cds_3510 or ECOR55_cds_4314
   MetaNetX MNXR102223

207. Orotate transport via diffusion (extracellular to periplasm)
   Orotate [extracellular space] <=> Orotate [periplasm]
   Genes: ECOR55_cds_0339 or ECOR55_cds_0706 or ECOR55_cds_0939 or ECOR55_cds_1929 or ECOR55_cds_2550 or ECOR55_cds_3510 or ECOR55_cds_4314
   MetaNetX MNXR102230

208. Phenethylacetaldehyde transport via diffusion (extracellular to periplasm)
   Phenylacetaldehyde [extracellular space] <=> Phenylacetaldehyde [periplasm]
   Genes: ECOR55_cds_0339 or ECOR55_cds_0706 or ECOR55_cds_0939 or ECOR55_cds_1929 or ECOR55_cds_2550 or ECOR55_cds_3510 or ECOR55_cds_4314
   MetaNetX MNXR102312

209. Phenethylamine transport via diffusion (extracellular to periplasm)
   Phenethylamine [extracellular space] <=> Phenethylamine [periplasm]
   Genes: ECOR55_cds_0339 or ECOR55_cds_0706 or ECOR55_cds_0939 or ECOR55_cds_1929 or ECOR55_cds_2550 or ECOR55_cds_3510 or ECOR55_cds_4314
   Rhea 29743, 29744; MetaNetX MNXR102462

210. L-phenylalanine transport via diffusion (extracellular to periplasm)
   L-Phenylalanine [extracellular space] <=> L-Phenylalanine [periplasm]
   Genes: ECOR55_cds_0339 or ECOR55_cds_0706 or ECOR55_cds_0939 or ECOR55_cds_1929 or ECOR55_cds_2550 or ECOR55_cds_3510 or ECOR55_cds_4314
   Rhea 27950, 27951; MetaNetX MNXR102637

211. Phosphate transport via diffusion (extracellular to periplasm)
   Phosphate [extracellular space] <=> Phosphate [periplasm]
   Genes: ECOR55_cds_0339 or ECOR55_cds_0706 or ECOR55_cds_0939 or ECOR55_cds_1742 or ECOR55_cds_1929 or ECOR55_cds_2550 or ECOR55_cds_3271 or ECOR55_cds_3510 or ECOR55_cds_4314
   Rhea 32823, 32824; MetaNetX MNXR102871

212. Pantothenate transport via diffusion (extracellular to periplasm)
   (R)-Pantothenate [extracellular space] <=> (R)-Pantothenate [periplasm]
   Genes: ECOR55_cds_0339 or ECOR55_cds_0706 or ECOR55_cds_0939 or ECOR55_cds_1929 or ECOR55_cds_2550 or ECOR55_cds_3510 or ECOR55_cds_4314
   Rhea 34975, 34976; MetaNetX MNXR103051

213. Propanal transport via diffusion (extracellular to periplasm)
   Propanal [extracellular space] <=> Propanal [periplasm]
   Genes: ECOR55_cds_0339 or ECOR55_cds_0706 or ECOR55_cds_0939 or ECOR55_cds_1929 or ECOR55_cds_2550 or ECOR55_cds_3510 or ECOR55_cds_4314
   MetaNetX MNXR103071

214. Propionate transport via diffusion
   Propionate (n-C3:0) [extracellular space] <=> Propionate (n-C3:0) [periplasm]
   Genes: ECOR55_cds_0339 or ECOR55_cds_0706 or ECOR55_cds_0939 or ECOR55_cds_1742 or ECOR55_cds_1929 or ECOR55_cds_2550 or ECOR55_cds_3271 or ECOR55_cds_3510 or ECOR55_cds_4314
   MetaNetX MNXR103094

215. 3-phenylpropionate transport via diffusion (extracellular to periplasm)
   Phenylpropanoate [extracellular space] <=> Phenylpropanoate [periplasm]
   Genes: ECOR55_cds_0339 or ECOR55_cds_0706 or ECOR55_cds_0939 or ECOR55_cds_1929 or ECOR55_cds_2550 or ECOR55_cds_3510 or ECOR55_cds_4314
   Rhea 29747, 29748; MetaNetX MNXR103136

216. Phosphonate transport via diffusion (extracellular to periplasm)
   Phosphonate [extracellular space] <=> Phosphonate [periplasm]
   Genes: ECOR55_cds_0339 or ECOR55_cds_0706 or ECOR55_cds_0939 or ECOR55_cds_1929 or ECOR55_cds_2550 or ECOR55_cds_3510 or ECOR55_cds_4314
   MetaNetX MNXR103151

217. L-Prolinylglycine transport via diffusion (extracellular to periplasm)
   L-Prolinylglycine [extracellular space] <=> L-Prolinylglycine [periplasm]
   Genes: ECOR55_cds_0339 or ECOR55_cds_0706 or ECOR55_cds_0939 or ECOR55_cds_1929 or ECOR55_cds_2550 or ECOR55_cds_3510 or ECOR55_cds_4314
   MetaNetX MNXR103191

218. L-proline transport via diffusion (extracellular to periplasm)
   L-Proline [extracellular space] <=> L-Proline [periplasm]
   Genes: ECOR55_cds_0339 or ECOR55_cds_0706 or ECOR55_cds_0939 or ECOR55_cds_1929 or ECOR55_cds_2550 or ECOR55_cds_3510 or ECOR55_cds_4314
   MetaNetX MNXR103213

219. Phospho-L-serine transport via diffusion (extracellular to periplasm)
   O-Phospho-L-serine [extracellular space] <=> O-Phospho-L-serine [periplasm]
   Genes: ECOR55_cds_0339 or ECOR55_cds_0706 or ECOR55_cds_0939 or ECOR55_cds_1929 or ECOR55_cds_2550 or ECOR55_cds_3510 or ECOR55_cds_4314
   MetaNetX MNXR103246

220. Pseudouridine transport via diffusion (extracellular to periplasm)
   Pseudouridine [extracellular space] <=> Pseudouridine [periplasm]
   Genes: ECOR55_cds_0339 or ECOR55_cds_0706 or ECOR55_cds_2550 or ECOR55_cds_3510

221. Putrescine transport via diffusion (extracellular to periplasm)
   Putrescine [extracellular space] <=> Putrescine [periplasm]
   Genes: ECOR55_cds_0339 or ECOR55_cds_0706 or ECOR55_cds_0939 or ECOR55_cds_1929 or ECOR55_cds_2550 or ECOR55_cds_3510 or ECOR55_cds_4314
   MetaNetX MNXR103339

222. Pyridoxamine transport via diffusion (extracellular)
   Pyridoxamine [extracellular space] <=> Pyridoxamine [periplasm]
   Genes: ECOR55_cds_0339 or ECOR55_cds_0706 or ECOR55_cds_1929 or ECOR55_cds_2550 or ECOR55_cds_3510
   Rhea 28466, 28467; MetaNetX MNXR103358

223. Pyridoxine transport via diffusion (extracellular)
   Pyridoxine [extracellular space] <=> Pyridoxine [periplasm]
   Genes: ECOR55_cds_0339 or ECOR55_cds_0706 or ECOR55_cds_1929 or ECOR55_cds_2550 or ECOR55_cds_3510
   Rhea 28470, 28471; MetaNetX MNXR103364

224. Pyridoxal transport via diffusion (extracellular)
   Pyridoxal [extracellular space] <=> Pyridoxal [periplasm]
   Genes: ECOR55_cds_0339 or ECOR55_cds_0706 or ECOR55_cds_1929 or ECOR55_cds_2550 or ECOR55_cds_3510
   Rhea 28462, 28463; MetaNetX MNXR103370

225. Pyruvate transport via diffusion (extracellular to periplasm)
   Pyruvate [extracellular space] <=> Pyruvate [periplasm]
   Genes: ECOR55_cds_0339 or ECOR55_cds_0706 or ECOR55_cds_0939 or ECOR55_cds_1742 or ECOR55_cds_1929 or ECOR55_cds_2550 or ECOR55_cds_3271 or ECOR55_cds_3510 or ECOR55_cds_4314
   MetaNetX MNXR103384

226. Quinate transport via diffusion (extracellular to periplasm)
   Quinate [extracellular space] <=> Quinate [periplasm]
   Genes: ECOR55_cds_0339 or ECOR55_cds_0706 or ECOR55_cds_1929 or ECOR55_cds_2550 or ECOR55_cds_3510
   Rhea 35195, 35196; MetaNetX MNXR103397

227. Ribose 5-phosphate transport via diffusion (extracellular to periplasm)
   Alpha-D-Ribose 5-phosphate [extracellular space] <=> Alpha-D-Ribose 5-phosphate [periplasm]
   Genes: ECOR55_cds_0339 or ECOR55_cds_0706 or ECOR55_cds_0939 or ECOR55_cds_1929 or ECOR55_cds_2550 or ECOR55_cds_3510 or ECOR55_cds_4314
   MetaNetX MNXR103411

228. Raffinose transport transport via diffusion extracellular to periplasm
   Raffinose [extracellular space] <=> Raffinose [periplasm]
   Genes: ECOR55_cds_0339 or ECOR55_cds_0706 or ECOR55_cds_2550 or ECOR55_cds_3510
   MetaNetX MNXR103418

229. Ribose transport via diffusion (extracellular to periplasm)
   D-Ribose [extracellular space] <=> D-Ribose [periplasm]
   Genes: ECOR55_cds_0339 or ECOR55_cds_0706 or ECOR55_cds_0939 or ECOR55_cds_1929 or ECOR55_cds_2550 or ECOR55_cds_3510 or ECOR55_cds_4314
   MetaNetX MNXR104036

230. L-rhamnose transport via diffusion (extracellular to periplasm)
   L-Rhamnose [extracellular space] <=> L-Rhamnose [periplasm]
   Genes: ECOR55_cds_0339 or ECOR55_cds_0706 or ECOR55_cds_0939 or ECOR55_cds_1929 or ECOR55_cds_2550 or ECOR55_cds_3510 or ECOR55_cds_4314
   Rhea 34995, 34996; MetaNetX MNXR104042

231. D-sorbitol transport via diffusion (extracellular to periplasm)
   D-Sorbitol [extracellular space] <=> D-Sorbitol [periplasm]
   Genes: ECOR55_cds_0339 or ECOR55_cds_0706 or ECOR55_cds_0939 or ECOR55_cds_1929 or ECOR55_cds_2550 or ECOR55_cds_3510 or ECOR55_cds_4314
   MetaNetX MNXR104288

232. Selenate transport via diffusion (extracellular to periplasm)
   Selenate [extracellular space] <=> Selenate [periplasm]
   Genes: ECOR55_cds_0339 or ECOR55_cds_0706 or ECOR55_cds_1929 or ECOR55_cds_2550 or ECOR55_cds_3510
   Rhea 34887, 34888; MetaNetX MNXR104327

233. L-serine transport via diffusion (extracellular to periplasm)
   L-Serine [extracellular space] <=> L-Serine [periplasm]
   Genes: ECOR55_cds_0339 or ECOR55_cds_0706 or ECOR55_cds_0939 or ECOR55_cds_1929 or ECOR55_cds_2550 or ECOR55_cds_3510 or ECOR55_cds_4314
   Rhea 35031, 35032; MetaNetX MNXR104354

234. Shikimate transport via diffusion (extracellular to periplasm)
   Shikimate [extracellular space] <=> Shikimate [periplasm]
   Genes: ECOR55_cds_0339 or ECOR55_cds_0706 or ECOR55_cds_0939 or ECOR55_cds_1929 or ECOR55_cds_2550 or ECOR55_cds_3510 or ECOR55_cds_4314
   MetaNetX MNXR104394

235. Selenite transport via diffusion (extracellular to periplasm)
   Selenite [extracellular space] <=> Selenite [periplasm]
   Genes: ECOR55_cds_0339 or ECOR55_cds_0706 or ECOR55_cds_1929 or ECOR55_cds_2550 or ECOR55_cds_3510
   Rhea 34891, 34892; MetaNetX MNXR104325

236. Sulfite transport via diffusion (extracellular to periplasm)
   Sulfite [extracellular space] <=> Sulfite [periplasm]
   Genes: ECOR55_cds_0339 or ECOR55_cds_0706 or ECOR55_cds_0939 or ECOR55_cds_1742 or ECOR55_cds_1929 or ECOR55_cds_2550 or ECOR55_cds_3271 or ECOR55_cds_3510 or ECOR55_cds_4314
   MetaNetX MNXR104460

237. Sulfate transport via diffusion (extracellular to periplasm)
   Sulfate [extracellular space] <=> Sulfate [periplasm]
   Genes: ECOR55_cds_0339 or ECOR55_cds_0706 or ECOR55_cds_0939 or ECOR55_cds_1742 or ECOR55_cds_1929 or ECOR55_cds_2550 or ECOR55_cds_3271 or ECOR55_cds_3510 or ECOR55_cds_4314
   Rhea 34983, 34984; MetaNetX MNXR104469

238. Spermidine transport via diffusion (extracellular to periplasm)
   Spermidine [extracellular space] <=> Spermidine [periplasm]
   Genes: ECOR55_cds_0339 or ECOR55_cds_0706 or ECOR55_cds_0939 or ECOR55_cds_1929 or ECOR55_cds_2550 or ECOR55_cds_3510 or ECOR55_cds_4314
   Rhea 35039, 35040; MetaNetX MNXR104495

239. Succinate transport via diffusion (extracellular to periplasm)
   Succinate [extracellular space] <=> Succinate [periplasm]
   Genes: ECOR55_cds_0339 or ECOR55_cds_0706 or ECOR55_cds_0939 or ECOR55_cds_1929 or ECOR55_cds_2550 or ECOR55_cds_3510 or ECOR55_cds_4314
   MetaNetX MNXR104619

240. Sucrose transport transport via diffusion (extracellular to periplasm)
   Sucrose [extracellular space] <=> Sucrose [periplasm]
   Genes: ECOR55_cds_0339 or ECOR55_cds_0706 or ECOR55_cds_0939 or ECOR55_cds_1929 or ECOR55_cds_2550 or ECOR55_cds_3510 or ECOR55_cds_4314
   MetaNetX MNXR104641

241. Sulfoaceate transport via diffusion (extracellular to periplasm)
   Sulfoacetate [extracellular space] <=> Sulfoacetate [periplasm]
   Genes: ECOR55_cds_0339 or ECOR55_cds_0706 or ECOR55_cds_0939 or ECOR55_cds_1742 or ECOR55_cds_1929 or ECOR55_cds_2550 or ECOR55_cds_3271 or ECOR55_cds_3510 or ECOR55_cds_4314
   MetaNetX MNXR104646

242. D Tagatose transport via diffusion extracellular to periplasm
   D-Tagatose [extracellular space] <=> D-Tagatose [periplasm]
   Genes: ECOR55_cds_0339 or ECOR55_cds_0939 or ECOR55_cds_1929 or ECOR55_cds_2550 or ECOR55_cds_3510 or ECOR55_cds_4314
   MetaNetX MNXR104707

243. D-tartrate transport via diffusion (extracellular to periplasm)
   D-tartrate [extracellular space] <=> D-tartrate [periplasm]
   Genes: ECOR55_cds_0339 or ECOR55_cds_0706 or ECOR55_cds_0939 or ECOR55_cds_1929 or ECOR55_cds_2550 or ECOR55_cds_3510 or ECOR55_cds_4314
   Rhea 35199, 35200; MetaNetX MNXR104722

244. Tartrate transport via diffusion (extracellular to periplasm)
   L-tartrate [extracellular space] <=> L-tartrate [periplasm]
   Genes: ECOR55_cds_0339 or ECOR55_cds_0706 or ECOR55_cds_0939 or ECOR55_cds_1929 or ECOR55_cds_2550 or ECOR55_cds_3510 or ECOR55_cds_4314
   MetaNetX MNXR104724

245. Taurine transport via diffusion (extracellular to periplasm)
   Taurine [extracellular space] <=> Taurine [periplasm]
   Genes: ECOR55_cds_0339 or ECOR55_cds_0706 or ECOR55_cds_0939 or ECOR55_cds_1742 or ECOR55_cds_1929 or ECOR55_cds_2550 or ECOR55_cds_3271 or ECOR55_cds_3510 or ECOR55_cds_4314
   MetaNetX MNXR104733

246. Thiocyanate transport via diffusion (extracellular to periplasm)
   Thiocyanate [extracellular space] <=> Thiocyanate [periplasm]
   Genes: ECOR55_cds_0339 or ECOR55_cds_0706 or ECOR55_cds_0939 or ECOR55_cds_1929 or ECOR55_cds_2550 or ECOR55_cds_3510 or ECOR55_cds_4314
   MetaNetX MNXR104749

247. Tetrathionate transport via diffusion extracellular to periplasm
   Tetrathionate [extracellular space] <=> Tetrathionate [periplasm]
   Genes: ECOR55_cds_0339 or ECOR55_cds_0939 or ECOR55_cds_1929 or ECOR55_cds_2550 or ECOR55_cds_3510 or ECOR55_cds_4314
   MetaNetX MNXR104796

248. Thymidine transport via diffusion (extracellular to periplasm)
   Thymidine [extracellular space] <=> Thymidine [periplasm]
   Genes: ECOR55_cds_0339 or ECOR55_cds_0706 or ECOR55_cds_0939 or ECOR55_cds_1929 or ECOR55_cds_2550 or ECOR55_cds_3510 or ECOR55_cds_4314
   MetaNetX MNXR104821

249. Thiamine transport via diffusion (extracellular to periplasm)
   Thiamin [extracellular space] <=> Thiamin [periplasm]
   Genes: ECOR55_cds_0339 or ECOR55_cds_0706 or ECOR55_cds_0939 or ECOR55_cds_1929 or ECOR55_cds_2550 or ECOR55_cds_3510 or ECOR55_cds_4314
   MetaNetX MNXR131128

250. Phospho-L-threonine transport via diffusion (extracellular to periplasm)
   L-Threonine O-3-phosphate [extracellular space] <=> L-Threonine O-3-phosphate [periplasm]
   Genes: ECOR55_cds_0339 or ECOR55_cds_0706 or ECOR55_cds_0939 or ECOR55_cds_1929 or ECOR55_cds_2550 or ECOR55_cds_3510 or ECOR55_cds_4314
   MetaNetX MNXR104845

251. L-threonine transport via diffusion (extracellular to periplasm)
   L-Threonine [extracellular space] <=> L-Threonine [periplasm]
   Genes: ECOR55_cds_0339 or ECOR55_cds_0706 or ECOR55_cds_0939 or ECOR55_cds_1929 or ECOR55_cds_2550 or ECOR55_cds_3510 or ECOR55_cds_4314
   Rhea 35019, 35020; MetaNetX MNXR104852

252. Thymine transport via diffusion (extracellular to periplasm)
   Thymine [extracellular space] <=> Thymine [periplasm]
   Genes: ECOR55_cds_0339 or ECOR55_cds_0706 or ECOR55_cds_0939 or ECOR55_cds_1929 or ECOR55_cds_2550 or ECOR55_cds_3510 or ECOR55_cds_4314
   MetaNetX MNXR104853

253. Trimethylamine N-oxide transport via diffusion (extracellular to periplasm)
   Trimethylamine N-oxide [extracellular space] <=> Trimethylamine N-oxide [periplasm]
   Genes: ECOR55_cds_0339 or ECOR55_cds_0706 or ECOR55_cds_0939 or ECOR55_cds_1929 or ECOR55_cds_2550 or ECOR55_cds_3510 or ECOR55_cds_4314
   MetaNetX MNXR104882

254. Trimethylamine transport via diffusion (extracellular to periplasm)
   Trimethylamine [extracellular space] <=> Trimethylamine [periplasm]
   Genes: ECOR55_cds_0339 or ECOR55_cds_0706 or ECOR55_cds_0939 or ECOR55_cds_1929 or ECOR55_cds_2550 or ECOR55_cds_3510 or ECOR55_cds_4314
   MetaNetX MNXR104884

255. Trehalose transport via diffusion (extracellular to periplasm)
   Trehalose [extracellular space] <=> Trehalose [periplasm]
   Genes: ECOR55_cds_0339 or ECOR55_cds_0706 or ECOR55_cds_0939 or ECOR55_cds_1929 or ECOR55_cds_2550 or ECOR55_cds_3510 or ECOR55_cds_4314
   Rhea 17629, 17630; MetaNetX MNXR104933

256. L-tryptophan transport via diffusion (extracellular to periplasm)
   L-Tryptophan [extracellular space] <=> L-Tryptophan [periplasm]
   Genes: ECOR55_cds_0339 or ECOR55_cds_0706 or ECOR55_cds_0939 or ECOR55_cds_1929 or ECOR55_cds_2550 or ECOR55_cds_3510 or ECOR55_cds_4314
   MetaNetX MNXR104949

257. Thiosulfate transport via diffusion (extracellular to periplasm)
   Thiosulfate [extracellular space] <=> Thiosulfate [periplasm]
   Genes: ECOR55_cds_0339 or ECOR55_cds_0706 or ECOR55_cds_0939 or ECOR55_cds_1742 or ECOR55_cds_1929 or ECOR55_cds_2550 or ECOR55_cds_3271 or ECOR55_cds_3510 or ECOR55_cds_4314
   Rhea 32807, 32808; MetaNetX MNXR104966

258. Tetracycline transport via diffusion (extracellular to periplasm)
   Tetracycline [extracellular space] <=> Tetracycline [periplasm]
   Genes: ECOR55_cds_0339 or ECOR55_cds_0706 or ECOR55_cds_1929 or ECOR55_cds_2550 or ECOR55_cds_3510
   Rhea 35239, 35240; MetaNetX MNXR104976

259. Tyramine transport via diffusion (extracellular to periplasm)
   Tyramine [extracellular space] <=> Tyramine [periplasm]
   Genes: ECOR55_cds_0339 or ECOR55_cds_0706 or ECOR55_cds_0939 or ECOR55_cds_1929 or ECOR55_cds_2550 or ECOR55_cds_3510 or ECOR55_cds_4314
   MetaNetX MNXR104985

260. Phopho-L-tyrosine transport via diffusion (extracellular to periplasm)
   Phosphotyrosine [extracellular space] <=> Phosphotyrosine [periplasm]
   Genes: ECOR55_cds_0339 or ECOR55_cds_0706 or ECOR55_cds_0939 or ECOR55_cds_1929 or ECOR55_cds_2550 or ECOR55_cds_3510 or ECOR55_cds_4314
   MetaNetX MNXR104999

261. L-tyrosine transport via diffusion (extracellular to periplasm)
   L-Tyrosine [extracellular space] <=> L-Tyrosine [periplasm]
   Genes: ECOR55_cds_0339 or ECOR55_cds_0706 or ECOR55_cds_0939 or ECOR55_cds_1929 or ECOR55_cds_2550 or ECOR55_cds_3510 or ECOR55_cds_4314
   MetaNetX MNXR105002

262. UDP-N-acetyl-D-glucosamine transport via diffusion (extracellular to periplasm)
   UDP-N-acetyl-D-glucosamine [extracellular space] <=> UDP-N-acetyl-D-glucosamine [periplasm]
   Genes: ECOR55_cds_0339 or ECOR55_cds_0706 or ECOR55_cds_0939 or ECOR55_cds_1929 or ECOR55_cds_2550 or ECOR55_cds_3510 or ECOR55_cds_4314
   MetaNetX MNXR105021

263. UDP-N-acetyl-D-galactosamine transport via diffusion (extracellular to periplasm)
   UDP-N-acetyl-D-galactosamine [extracellular space] <=> UDP-N-acetyl-D-galactosamine [periplasm]
   Genes: ECOR55_cds_0339 or ECOR55_cds_0706 or ECOR55_cds_0939 or ECOR55_cds_1929 or ECOR55_cds_2550 or ECOR55_cds_3510 or ECOR55_cds_4314
   MetaNetX MNXR105046

264. UDPgalactose transport via diffusion (extracellular to periplasm)
   UDPgalactose [extracellular space] <=> UDPgalactose [periplasm]
   Genes: ECOR55_cds_0339 or ECOR55_cds_0706 or ECOR55_cds_0939 or ECOR55_cds_1929 or ECOR55_cds_2550 or ECOR55_cds_3510 or ECOR55_cds_4314
   MetaNetX MNXR105061

265. UDP-D-glucuronate transport via diffusion (extracellular to periplasm)
   UDP-D-glucuronate [extracellular space] <=> UDP-D-glucuronate [periplasm]
   Genes: ECOR55_cds_0339 or ECOR55_cds_0706 or ECOR55_cds_0939 or ECOR55_cds_1929 or ECOR55_cds_2550 or ECOR55_cds_3510 or ECOR55_cds_4314
   MetaNetX MNXR105066

266. UDPglucose transport via diffusion (extracellular to periplasm)
   UDPglucose [extracellular space] <=> UDPglucose [periplasm]
   Genes: ECOR55_cds_0339 or ECOR55_cds_0706 or ECOR55_cds_0939 or ECOR55_cds_1929 or ECOR55_cds_2550 or ECOR55_cds_3510 or ECOR55_cds_4314
   MetaNetX MNXR143086

267. UMP transport via diffusion (extracellular to periplasm)
   UMP [extracellular space] <=> UMP [periplasm]
   Genes: ECOR55_cds_0339 or ECOR55_cds_0706 or ECOR55_cds_0939 or ECOR55_cds_1929 or ECOR55_cds_2550 or ECOR55_cds_3510 or ECOR55_cds_4314
   Rhea 27926, 27927; MetaNetX MNXR105127

268. Uric acid transport
   Urate [extracellular space] <=> Urate [periplasm]
   Genes: ECOR55_cds_0339 or ECOR55_cds_0706 or ECOR55_cds_2550 or ECOR55_cds_3510

269. Uracil transport via diffusion (extracellular to periplasm)
   Uracil [extracellular space] <=> Uracil [periplasm]
   Genes: ECOR55_cds_0339 or ECOR55_cds_0706 or ECOR55_cds_0939 or ECOR55_cds_1929 or ECOR55_cds_2550 or ECOR55_cds_3510 or ECOR55_cds_4314
   Rhea 27318, 27319; MetaNetX MNXR105147

270. Urea transport via diffusion (extracellular to periplasm)
   Urea [extracellular space] <=> Urea [periplasm]
   Genes: ECOR55_cds_0339 or ECOR55_cds_0706 or ECOR55_cds_0939 or ECOR55_cds_1929 or ECOR55_cds_2550 or ECOR55_cds_3510 or ECOR55_cds_4314
   Rhea 32799, 32800; MetaNetX MNXR105156

271. L-valine transport via diffusion (extracellular to periplasm)
   L-Valine [extracellular space] <=> L-Valine [periplasm]
   Genes: ECOR55_cds_0339 or ECOR55_cds_0706 or ECOR55_cds_0939 or ECOR55_cds_1742 or ECOR55_cds_1929 or ECOR55_cds_2550 or ECOR55_cds_3271 or ECOR55_cds_3510 or ECOR55_cds_4314
   Rhea 29703, 29704; MetaNetX MNXR105190

272. Xanthine transport via diffusion (extracellular to periplasm)
   Xanthine [extracellular space] <=> Xanthine [periplasm]
   Genes: ECOR55_cds_0339 or ECOR55_cds_0706 or ECOR55_cds_0939 or ECOR55_cds_1929 or ECOR55_cds_2550 or ECOR55_cds_3510 or ECOR55_cds_4314
   MetaNetX MNXR105226

273. XMP transport via diffusion (extracellular to periplasm)
   Xanthosine 5'-phosphate [extracellular space] <=> Xanthosine 5'-phosphate [periplasm]
   Genes: ECOR55_cds_0339 or ECOR55_cds_0706 or ECOR55_cds_0939 or ECOR55_cds_1929 or ECOR55_cds_2550 or ECOR55_cds_3510 or ECOR55_cds_4314
   MetaNetX MNXR105231

274. Xanthosine transport via diffusion (extracellular to periplasm)
   Xanthosine [extracellular space] <=> Xanthosine [periplasm]
   Genes: ECOR55_cds_0339 or ECOR55_cds_0706 or ECOR55_cds_0939 or ECOR55_cds_1929 or ECOR55_cds_2550 or ECOR55_cds_3510 or ECOR55_cds_4314
   MetaNetX MNXR105247

275. L-xylulose transport via diffusion (extracellular to periplasm)
   L-Xylulose [extracellular space] <=> L-Xylulose [periplasm]
   Genes: ECOR55_cds_0339 or ECOR55_cds_0706 or ECOR55_cds_0939 or ECOR55_cds_1929 or ECOR55_cds_2550 or ECOR55_cds_3510 or ECOR55_cds_4314
   MetaNetX MNXR138931

276. D-xylose transport via diffusion (extracellular to periplasm)
   D-Xylose [extracellular space] <=> D-Xylose [periplasm]
   Genes: ECOR55_cds_0339 or ECOR55_cds_0706 or ECOR55_cds_0939 or ECOR55_cds_1929 or ECOR55_cds_2550 or ECOR55_cds_3510 or ECOR55_cds_4314
   MetaNetX MNXR105270

277. Zinc (Zn+2) transport via diffusion (extracellular to periplasm)
   Zinc [extracellular space] <=> Zinc [periplasm]
   Genes: ECOR55_cds_0339 or ECOR55_cds_0706 or ECOR55_cds_0939 or ECOR55_cds_1742 or ECOR55_cds_1929 or ECOR55_cds_2550 or ECOR55_cds_3271 or ECOR55_cds_3510 or ECOR55_cds_4314
   Rhea 29351, 29352; MetaNetX MNXR105280